AGORA2 Enterococcus faecium E1634: NAD metabolism
Organism: Enterococcus faecium E1634
10 reactions and 8 genes.

1. NAD Kinase (NADK), EC 2.7.1.23
   ATP + NAD+ => ADP + H+ + NADP+  (cytosol)
   Genes: OIW_RS15895

2. NAD kinase (dTTP) (NADK2), EC 2.7.1.23
   dTTP + NAD+ => dTDP + H+ + NADP+  (cytosol)
   Genes: OIW_RS15895

3. NADH peroxidase (NPR)
   Hydrogen peroxide + H+ + NADH => 2 H2O + NAD+  (cytosol)
   Genes: OIW_RS10250

4. Purine-Nucleoside Phosphorylase (PNP), EC 2.4.2.-, 2.4.2.1
   phosphate + N-Ribosylnicotinamide <=> H+ + Nicotinamide + alpha-D-Ribose 1-phosphate  (cytosol)
   Genes: OIW_RS11625 or OIW_RS11620

5. nicotinamidase (NNAM), EC 3.5.1.19
   H2O + Nicotinamide => Nicotinate + Ammonium  (cytosol)
   Genes: OIW_RS14570

6. NAPRTase (NAPRT), EC 2.4.2.11
   H+ + Nicotinate + 5-Phospho-alpha-D-ribose 1-diphosphate => Nicotinate D-ribonucleotide + Diphosphate  (cytosol)
   Genes: OIW_RS15550

7. Nicotinate-Nucleotide Adenylyltransferase (NNATr), EC 2.7.7.1, 2.7.7.18
   ATP + H+ + Nicotinate D-ribonucleotide => Deamino-NAD+ + Diphosphate  (cytosol)
   Genes: 1138910.3.2450_4.peg

8. NAD synthase (nh3) (NADS1), EC 6.3.1.5, 6.3.5.1
   ATP + Deamino-NAD+ + Ammonium => AMP + H+ + NAD+ + Diphosphate  (cytosol)
   Genes: 1138910.3.2018.peg

9. Nicotinate-nucleotide dimethylbenzimidazole phosphoribosyltransferase (NNDMBRT), EC 2.4.2.21
   5,6-Dimethylbenzimidazole + Nicotinate D-ribonucleotide => N1-(5-Phospho-alpha-D-ribosyl)-5,6-dimethylbenzimidazole + H+ + Nicotinate  (cytosol)

10. nucleotide phosphatase (NP1_r), EC 2.4.2.1
   H+ + Nicotinate + alpha-D-Ribose 1-phosphate <=> Nicotinate D-ribonucleoside + phosphate  (cytosol)
   Genes: OIW_RS11620 or OIW_RS11625